A KEGG organism pathway
Organism: Mycobacterium tuberculosis KZN 1435 (Prokaryotes > Bacteria > Actinomycetota > Mycobacterium)
The steps and any description are KEGG's general ones. This genome's genes are matched to them by orthology.

Reaction sequence 1:
1) L-Ornithine <=> L-Glutamate 5-semialdehyde. L-Ornithine + 2-Oxoglutarate <=> L-Glutamate 5-semialdehyde + L-Glutamate (R00667, EC 2.6.1.13). Catalysed by ornithine--oxo-acid transaminase: TBMG_01657.
2) L-Glutamate 5-semialdehyde <=> (S)-1-Pyrroline-5-carboxylate. L-Glutamate 5-semialdehyde <=> (S)-1-Pyrroline-5-carboxylate + H2O (R03314). Non-enzymatic.
3) (S)-1-Pyrroline-5-carboxylate <=> L-Proline. L-Proline + NAD+ <=> (S)-1-Pyrroline-5-carboxylate + NADH + H+ (R01248, EC 1.5.1.2). Catalysed by pyrroline-5-carboxylate reductase: TBMG_00505. Alternatively: L-Proline + NADP+ <=> (S)-1-Pyrroline-5-carboxylate + NADPH + H+ (R01251, EC 1.5.1.2). Catalysed by pyrroline-5-carboxylate reductase: TBMG_00505.
4) L-Proline => (S)-1-Pyrroline-5-carboxylate. L-Proline + Quinone <=> (S)-1-Pyrroline-5-carboxylate + Hydroquinone (R01253, EC 1.5.5.2). Catalysed by proline dehydrogenase: TBMG_02794.

Reaction sequence 2:
1) L-Glutamate => L-Glutamyl 5-phosphate. ATP + L-Glutamate <=> ADP + L-Glutamyl 5-phosphate (R00239, EC 2.7.2.11). Catalysed by glutamate 5-kinase: TBMG_01533.
2) L-Glutamyl 5-phosphate => L-Glutamate 5-semialdehyde. L-Glutamate 5-semialdehyde + Orthophosphate + NADP+ <=> L-Glutamyl 5-phosphate + NADPH + H+ (R03313, EC 1.2.1.41). Catalysed by glutamate-5-semialdehyde dehydrogenase: TBMG_01547.
3) L-Glutamate 5-semialdehyde <=> (S)-1-Pyrroline-5-carboxylate. L-Glutamate 5-semialdehyde <=> (S)-1-Pyrroline-5-carboxylate + H2O (R03314). Non-enzymatic.
4) (S)-1-Pyrroline-5-carboxylate <=> L-Proline. Reaction R01251 (TBMG_00505), as in step 3 of reaction sequence 1.

Reaction sequence 3 (genes listed for only part of it):
1) Putrescine => N-Acetylputrescine. Reaction R01156. No gene is listed for this step.
2) N-Acetylputrescine => N4-Acetylaminobutanal. N-Acetylputrescine + H2O + Oxygen <=> N4-Acetylaminobutanal + Ammonia + Hydrogen peroxide (R04025, EC 1.4.3.4). Catalysed by monoamine oxidase: TBMG_03213.
3) N4-Acetylaminobutanal => 4-Acetamidobutanoate. N4-Acetylaminobutanal + NAD+ + H2O <=> 4-Acetamidobutanoate + NADH + H+ (R05050, EC 1.2.1.3). Catalysed by aldehyde dehydrogenase (NAD+): TBMG_00148, TBMG_00224, TBMG_00783.
4) 4-Acetamidobutanoate => 4-Aminobutanoate. Reaction R01987. No gene is listed for this step.

Further reactions:
S-Adenosylmethioninamine + Putrescine => Spermidine. S-Adenosylmethioninamine + Putrescine <=> 5'-Methylthioadenosine + Spermidine (R01920, EC 2.5.1.16). Catalysed by spermidine synthase: TBMG_01371.
L-Glutamate 5-semialdehyde => L-Glutamate. L-Glutamate 5-semialdehyde + NADP+ + H2O <=> L-Glutamate + NADPH + H+ (R13148, EC 1.2.1.88). Catalysed by 1-pyrroline-5-carboxylate dehydrogenase: TBMG_02795.
L-Arginine => L-Ornithine. L-Arginine + 2 H2O <=> L-Ornithine + CO2 + 2 Ammonia (R13308, EC 3.5.3.27). Catalysed by arginine dihydrolase: TBMG_01656.
4-Guanidinobutanamide => 4-Guanidinobutanoate. 4-Guanidinobutanamide + H2O <=> 4-Guanidinobutanoate + Ammonia (R03180, EC 3.5.1.4). Catalysed by amidase: TBMG_01083, TBMG_01612, TBMG_02718, TBMG_03218, TBMG_03426.
4-Aminobutyraldehyde => 4-Aminobutanoate. 4-Aminobutyraldehyde + NADP+ + H2O <=> 4-Aminobutanoate + NADPH + H+ (R01986, EC 1.2.1.3). Catalysed by aldehyde dehydrogenase (NAD+): TBMG_00148, TBMG_00224, TBMG_00783.
4-Aminobutyraldehyde => 4-Aminobutanoate. 4-Aminobutyraldehyde + NAD+ + H2O <=> 4-Aminobutanoate + NADH + H+ (R02549, EC 1.2.1.3). Catalysed by aldehyde dehydrogenase (NAD+): TBMG_00148, TBMG_00224, TBMG_00783.
L-Glutamate 5-semialdehyde => L-Glutamate. L-Glutamate 5-semialdehyde + NAD+ + H2O <=> L-Glutamate + NADH + H+ (R00245, EC 1.2.1.88). Catalysed by 1-pyrroline-5-carboxylate dehydrogenase: TBMG_02795.
(S)-1-Pyrroline-5-carboxylate => L-Glutamate. (S)-1-Pyrroline-5-carboxylate + NAD+ + 2 H2O <=> L-Glutamate + NADH + H+ (R00707, EC 1.2.1.88). Catalysed by 1-pyrroline-5-carboxylate dehydrogenase: TBMG_02795.
L-1-Pyrroline-3-hydroxy-5-carboxylate => Hydroxyproline. Hydroxyproline + NAD+ <=> L-1-Pyrroline-3-hydroxy-5-carboxylate + NADH + H+ (R03291, EC 1.5.1.2). Catalysed by pyrroline-5-carboxylate reductase: TBMG_00505.
L-1-Pyrroline-3-hydroxy-5-carboxylate => Hydroxyproline. Hydroxyproline + NADP+ <=> L-1-Pyrroline-3-hydroxy-5-carboxylate + NADPH + H+ (R03293, EC 1.5.1.2). Catalysed by pyrroline-5-carboxylate reductase: TBMG_00505.
L-4-Hydroxyglutamate semialdehyde => L-erythro-4-Hydroxyglutamate. L-erythro-4-Hydroxyglutamate + NADH + H+ <=> L-4-Hydroxyglutamate semialdehyde + NAD+ + H2O (R05051, EC 1.2.1.88). Catalysed by 1-pyrroline-5-carboxylate dehydrogenase: TBMG_02795.
L-1-Pyrroline-3-hydroxy-5-carboxylate => L-erythro-4-Hydroxyglutamate. L-1-Pyrroline-3-hydroxy-5-carboxylate + NAD+ + 2 H2O <=> L-erythro-4-Hydroxyglutamate + NADH + H+ (R04444, EC 1.2.1.88). Catalysed by 1-pyrroline-5-carboxylate dehydrogenase: TBMG_02795.
L-1-Pyrroline-3-hydroxy-5-carboxylate => L-erythro-4-Hydroxyglutamate. L-1-Pyrroline-3-hydroxy-5-carboxylate + NADP+ + 2 H2O <=> L-erythro-4-Hydroxyglutamate + NADPH + H+ (R04445, EC 1.2.1.88). Catalysed by 1-pyrroline-5-carboxylate dehydrogenase: TBMG_02795.
D-Proline => 1-Pyrroline-2-carboxylate. D-Proline + Oxygen <=> 1-Pyrroline-2-carboxylate + Hydrogen peroxide (R02894, EC 1.4.3.3). Catalysed by D-amino-acid oxidase: TBMG_02087.
Peptide => L-Proline. Peptide + H2O <=> L-Proline + Peptide (R00135, EC 3.4.11.5). Catalysed by proline iminopeptidase: TBMG_03150.

This pathway is Arginine and proline metabolism - Mycobacterium tuberculosis KZN 1435.
KEGG pathway mtb00330
Class: Metabolism > Amino acid metabolism

Modules complete in this genome:
Proline biosynthesis, glutamate => proline (M00015)
Proline degradation, proline => glutamate (M00970)
Proline metabolism (M00972)
